Path2Models BMID000000141463: genome-scale metabolic model of Streptococcus pyogenes serotype M18 (strain MGAS8232)
Generated automatically from KEGG and MetaCyc with the SuBliMinaL Toolbox for the Path2Models project (PMID 24180668). The file also holds 1277 placeholder transport steps without genes, one for each metabolite, which are not listed.

The model has 1222 reactions, 2494 metabolites and 822 genes. Metabolites by compartment: intracellular 1231, extracellular 1230, biomass 33.
The model assigns no subsystems; reactions are grouped by the KEGG pathway of their KEGG reaction, so a group may be only a fragment of its pathway. Arrows are two-way because the pipeline did not curate directions.

Subsystems (reactions, genes):
- Reactions with no subsystem: 477, 249
- Purine metabolism: 89, 106
- Pyrimidine metabolism: 72, 70
- Fatty acid biosynthesis: 47, 12
- Glycolysis / Gluconeogenesis: 44, 45
- Pyruvate metabolism: 31, 36
- Amino sugar and nucleotide sugar metabolism: 30, 48
- One carbon pool by folate: 27, 23
- Aminoacyl-tRNA biosynthesis: 25, 51
- Pentose phosphate pathway: 24, 32
- Galactose metabolism: 24, 38
- Alanine, aspartate and glutamate metabolism: 22, 27
- Folate biosynthesis: 22, 14
- Starch and sucrose metabolism: 20, 24
- Arginine and proline metabolism: 20, 23
- Nicotinate and nicotinamide metabolism: 20, 19
- Citrate cycle (TCA cycle): 19, 14
- Butanoate metabolism: 19, 24
- Methane metabolism: 18, 33
- Carbon fixation in photosynthetic organisms: 18, 22
- Carbon fixation pathways in prokaryotes: 18, 34
- Peptidoglycan biosynthesis: 17, 27
- Fructose and mannose metabolism: 15, 23
- Valine, leucine and isoleucine degradation: 15, 10
- Pantothenate and CoA biosynthesis: 15, 18
- Glycerophospholipid metabolism: 15, 19
- Glyoxylate and dicarboxylate metabolism: 14, 14
- Cysteine and methionine metabolism: 14, 18
- Porphyrin and chlorophyll metabolism: 14, 5
- Glycerolipid metabolism: 13, 19
- Phenylalanine, tyrosine and tryptophan biosynthesis: 13, 20
- Terpenoid backbone biosynthesis: 12, 17
- Biotin metabolism: 11, 6
- Glycine, serine and threonine metabolism: 10, 15
- Valine, leucine and isoleucine biosynthesis: 10, 5
- Phenylalanine metabolism: 10, 6
- Propanoate metabolism: 8, 17
- Cyanoamino acid metabolism: 8, 9
- Histidine metabolism: 8, 13
- Glutathione metabolism: 8, 6
- Streptomycin biosynthesis: 8, 12
- Vitamin B6 metabolism: 8, 3
- Thiamine metabolism: 7, 6
- Pentose and glucuronate interconversions: 6, 16
- Ascorbate and aldarate metabolism: 6, 18
- Tyrosine metabolism: 6, 13
- Selenocompound metabolism: 6, 6
- Aminobenzoate degradation: 6, 11
- Inositol phosphate metabolism: 5, 4
- Biosynthesis of unsaturated fatty acids: 5, 5
- Fatty acid degradation: 5, 9
- Benzoate degradation: 5, 8
- Tryptophan metabolism: 5, 5
- Synthesis and degradation of ketone bodies: 4, 5
- Nitrogen metabolism: 4, 4
- D-Glutamine and D-glutamate metabolism: 4, 9
- Polyketide sugar unit biosynthesis: 4, 8
- Riboflavin metabolism: 4, 3
- Lysine degradation: 3, 3
- Glucosinolate biosynthesis: 3, 3
- Taurine and hypotaurine metabolism: 3, 6
- D-Alanine metabolism: 3, 8
- Polycyclic aromatic hydrocarbon degradation: 3, 3
- alpha-Linolenic acid metabolism: 3, 1
- Fatty acid elongation: 2, 3
- Sulfur metabolism: 2, 4
- Lysine biosynthesis: 2, 5
- Dioxin degradation: 2, 3
- Xylene degradation: 2, 3
- Arachidonic acid metabolism: 2, 1
- Chloroalkane and chloroalkene degradation: 2, 3
- Naphthalene degradation: 2, 3
- Styrene degradation: 2, 3
- Lipoic acid metabolism: 2, 4
- Sphingolipid metabolism: 2, 1
- Retinol metabolism: 2, 2
- Glycosaminoglycan degradation: 2, 2
- Phenylpropanoid biosynthesis: 2, 1
- Butirosin and neomycin biosynthesis: 1, 1
- Biosynthesis of vancomycin group antibiotics: 1, 2
- Tetracycline biosynthesis: 1, 4
- Aflatoxin biosynthesis: 1, 4
- Zeatin biosynthesis: 1, 1
- Biosynthesis of ansamycins: 1, 1
- Phosphonate and phosphinate metabolism: 1, 1
- Ethylbenzene degradation: 1, 3
- Caprolactam degradation: 1, 0
- beta-Alanine metabolism: 1, 1
- Tropane, piperidine and pyridine alkaloid biosynthesis: 1, 1

Biomass reaction BIOMASS_REACTION: glycine + L-tyrosine zwitterion + L-aspartate(1-) + L-lysinium(1+) + L-threonine zwitterion + L-isoleucine zwitterion + L-leucine zwitterion + L-valine zwitterion + L-argininium(1+) + L-asparagine zwitterion + glutamate(1-) + L-glutamine zwitterion + L-proline + L-histidine zwitterion + L-alanine zwitterion + L-serine + L-cysteine zwitterion + L-methionine zwitterion + L-phenylalanine + L-tryptophan zwitterion + AMP + GMP(3-) + CMP + UMP(2-) + dAMP + dGMP(2-) + dCMP(2-) + dTMP + glycogen + ATP => ADP + phosphate + biomass